MAG4 (Sahak212/metabolic_models): L-tyrosine biosynthesis III
Organism: an organism or community that the file does not name
3 reactions and 6 genes.

1. Chorismate pyruvatemutase (rxn01256_c0), EC 5.4.99.5
   Chorismate => Prephenate  (cytosol)
   KEGG R01715; MetaNetX MNXR96708

2. L-arogenate:2-oxoglutarate aminotransferase (rxn01270_c0), EC 2.6.1.78
   Oxaloacetate + Pretyrosine <=> L-Aspartate + Prephenate  (cytosol)
   Genes: contig_2_629417_630523 or contig_4_66161_64986 or contig_4_67577_66426 or contig_4_1493934_1492810
   KEGG R01731; MetaNetX MNXR107146

3. L-arogenate:2-oxoglutarate aminotransferase (rxn05036_c0), EC 2.6.1.79
   2-Oxoglutarate + Pretyrosine <=> L-Glutamate + Prephenate  (cytosol)
   Genes: contig_4_66167_64980 or contig_4_1493952_1492810
   KEGG R07276; MetaNetX MNXR110959